One subsystem of AGORA2 Streptococcus sanguinis SK408, a genome-scale metabolic model of Streptococcus sanguinis SK408, version 2.01: 29 reactions and 36 genes.

reaction | equation | compartment | EC | gene rule | PMID
4-amino-4-deoxychorismate synthase | chorismate + L-glutamine -> 4-amino-4-deoxychorismate + L-glutamate | cytosol | 2.6.1.85 | 888818.3.1193_21.peg or 888818.3.1512_22.peg | -
4-aminobenzoate synthase | 4-amino-4-deoxychorismate -> 4-Aminobenzoate + H+ + Pyruvate | cytosol | 4.1.3.38 | 888818.3.1512_22.peg | -
dihydropteroate synthase | 2-Amino-4-hydroxy-6-hydroxymethyl-7,8-dihydropteridine + 4-Aminobenzoate -> Dihydropteroate + H2O | cytosol | 2.5.1.15 | (WP_002918350.1 or HMPREF9391_RS00280) or WP_002917025.1 | -
dihydrofolate synthase | ATP + Dihydropteroate + L-glutamate -> ADP + 7,8-Dihydrofolate + H+ + phosphate | cytosol | 6.3.2.12 | 888818.3.1756_11_19.peg or 888818.3.2080_11_19.peg | -
dihydrofolate reductase | 7,8-Dihydrofolate + NADP+ <-> Folate + NADPH | cytosol | 1.5.1.3 | HMPREF9391_RS07775 or WP_002917312.1 or HMPREF9391_RS04260 | -
Dihydrofolate Reductase | 7,8-Dihydrofolate + H+ + NADPH <-> NADP+ + 5,6,7,8-Tetrahydrofolate | cytosol | 1.5.1.3 | 888818.3.759_12.peg | -
5-Formyltetrahydrofolate:L-glutamate N-formiminotransferase | 5-formyltetrahydrofolate(2-) + L-glutamate <-> H+ + N-Formyl-L-glutamate + 5,6,7,8-Tetrahydrofolate | cytosol | - | fmt or HMPREF9391_RS02000 | -
TetrahydrofolateL-glutamate gamma-ligase (ADP-forming) | ATP + L-glutamate + 5,6,7,8-Tetrahydrofolate -> ADP + H+ + phosphate + Tetrahydrofolyl-[Glu](2) | cytosol | 6.3.2.17 | 888818.3.1756_11_19.peg or 888818.3.2080_11_19.peg | -
Formate-Tetrahydrofolate Ligase | ATP + Formate + 5,6,7,8-Tetrahydrofolate -> 10-Formyltetrahydrofolate + ADP + phosphate | cytosol | 6.3.2.17 | WP_032909194.1 or HMPREF9391_RS01555 or WP_002917204.1 or HMPREF9391_RS08520 | -
Folylpolyglutamate Synthetase (10Fthf) | 10-Formyltetrahydrofolate + ATP + 4 L-glutamate -> 10-formyltetrahydrofolate-[Glu](5) + ADP + 3 H2O + H+ + phosphate | cytosol | 6.3.2.17 | (HMPREF9391_RS03385 or HMPREF9391_RS00285 or DQM63_RS10500 or DQM63_RS00685) and (HMPREF9391_RS03385 or HMPREF9391_RS00285) | -
Methenyltetrahydrofolate Cyclohydrolase | H2O + 5,10-Methenyltetrahydrofolate <-> 10-Formyltetrahydrofolate + H+ | cytosol | 3.5.4.9 | (HMPREF9391_RS01555 or HMPREF9391_RS08520 or WP_002917204.1 or WP_032909194.1) or (HMPREF9391_RS05860 and HMPREF9391_RS05860) | -
Glutamate formiminotransferase (EC 2.1.2.5) @ Glutamate formyltransferase | 5-Formiminotetrahydrofolate + L-glutamate <-> N-Formimidoyl-L-glutamate + H+ + 5,6,7,8-Tetrahydrofolate | cytosol | 2.1.2.5 | (WP_002918095.1 or HMPREF9391_RS01565) or (fmt or HMPREF9391_RS02000) | -
Glycine Cleavage System | Glycine + NAD+ + 5,6,7,8-Tetrahydrofolate -> CO2 + 5,10-Methylenetetrahydrofolate + NADH + Ammonium | cytosol | 2.1.2.10 | HMPREF9391_RS02975 or WP_002917937.1 | -
methylenetetrahydrofolate reductase NADPH2 | 5-Methyltetrahydrofolate + NADP+ <-> 2 H+ + 5,10-Methylenetetrahydrofolate + NADPH | cytosol | 1.5.1.20 | HMPREF9391_RS01480 | -
Methylenetetrahydrofolate Dehydrogenase (NADP) | 5,10-Methylenetetrahydrofolate + NADP+ <-> 5,10-Methenyltetrahydrofolate + NADPH | cytosol | 1.5.1.5 | HMPREF9391_RS05860 and HMPREF9391_RS05860 | -
aminomethyltransferase | 5-formyltetrahydrofolate(2-) + H+ <-> H2O + 5,10-Methenyltetrahydrofolate | cytosol | - | HMPREF9391_RS02975 or WP_002917937.1 | -
Formiminotetrahydrofolate Cyclodeaminase (Ec 4.3.1.4) | 5-Formiminotetrahydrofolate + 2 H+ <-> 5,10-Methenyltetrahydrofolate + Ammonium | cytosol | 3.2.1.18 | HMPREF9391_RS01560 | -
rxn03005 | N2-Formyl-N1-(5-phospho-D-ribosyl)glycinamide + 2 H+ + 5,6,7,8-Tetrahydrofolate <-> N1-(5-Phospho-D-ribosyl)glycinamide + H2O + 5,10-Methenyltetrahydrofolate | cytosol | - | HMPREF9391_RS02975 or WP_002917937.1 | -
dihydropteroate synthase | 2-Amino-4-hydroxy-6-hydroxymethyl-7,8-dihydropteridine diphosphate + 4-Aminobenzoate -> Dihydropteroate + Diphosphate | cytosol | 2.5.1.15 | 888818.3.1757.peg | -
alkaline phosphatase (Dihydroneopterin) | 7,8-dihydroneopterin 3-triphosphate(4-) + 3 H2O -> Dihydroneopterin + 2 H+ + 3 phosphate | cytosol | 3.1.3.1 | DQM63_RS07175 | -
dihydroneopterin aldolase | Dihydroneopterin -> 2-Amino-4-hydroxy-6-hydroxymethyl-7,8-dihydropteridine + glycolaldehyde | cytosol | 4.1.2.25 | 888818.3.1754_7.peg | -
2-amino-4-hydroxy-6-hydroxymethyldihydropteridine diphosphokinase | 2-Amino-4-hydroxy-6-hydroxymethyl-7,8-dihydropteridine + ATP -> 2-Amino-4-hydroxy-6-hydroxymethyl-7,8-dihydropteridine diphosphate + AMP + H+ | cytosol | 2.7.6.3 | 888818.3.1754_7.peg | -
Meso-diaminopimelate D-dehydrogenase | meso-2,6-Diaminoheptanedioate + H2O + NADP+ <-> H+ + L-2-Amino-6-oxopimelate + NADPH + Ammonium | cytosol | 1.4.1.16 | 888818.3.44.peg | -
Dihydroneopterin triphosphate pyrophosphatase | 7,8-dihydroneopterin 3-triphosphate(4-) + H2O -> Dihydroneopterin monophosphate + H+ + Diphosphate | cytosol | 3.6.1.- | 888818.3.983_4.peg | -
5-Formethyltetrahydrofolate Cyclo-Ligase | 5-formyltetrahydrofolate(2-) + ATP -> ADP + 5,10-Methenyltetrahydrofolate + phosphate | cytosol | 6.3.3.2 | HMPREF9391_RS03695 or WP_002917801.1 | -
GTP 7, 8-8, 9-Dihydrolase | GTP + H2O -> Formamidopyrimidine nucleoside triphosphate | cytosol | 3.5.4.16 | HMPREF9391_RS00290 | -
Formamidopyrimidine Nucleoside Triphosphate 7, 8-8, 9-Dihydrolase | Formamidopyrimidine nucleoside triphosphate + H2O -> 2,5-Diaminopyrimidine nucleoside triphosphate + Formate + H+ | cytosol | 3.5.4.16 | HMPREF9391_RS00290 | -
GTP 7, 8-8, 9-Dihydrolase | 2,5-Diaminopyrimidine nucleoside triphosphate -> 2,5-Diamino-6-(5-triphosphoryl-3,4-trihydroxy-2-oxopentyl)- amino-4-oxopyrimidine | cytosol | 3.5.4.16 | HMPREF9391_RS00290 | -
2-Amino-4-Hydroxy-6- (Erythro-1, 2, 3-Trihydroxypropyl) Dihydropteridine Triphosphate 7, 8-8, 9-Dihydrolase | 7,8-dihydroneopterin 3-triphosphate(4-) + H2O -> 2,5-Diamino-6-(5-triphosphoryl-3,4-trihydroxy-2-oxopentyl)- amino-4-oxopyrimidine | cytosol | 3.5.4.16 | HMPREF9391_RS00290 | -

Genes: fmt, HMPREF9391_RS02000, 888818.3.1512_22.peg, 888818.3.1193_21.peg, DQM63_RS07175, 888818.3.44.peg, HMPREF9391_RS07775, WP_002917312.1, HMPREF9391_RS04260, 888818.3.759_12.peg, 888818.3.1756_11_19.peg, 888818.3.2080_11_19.peg, 888818.3.1754_7.peg, WP_002918350.1, HMPREF9391_RS00280, WP_002917025.1, 888818.3.983_4.peg, 888818.3.1757.peg, HMPREF9391_RS02975, WP_002917937.1, HMPREF9391_RS01560, HMPREF9391_RS03385, HMPREF9391_RS00285, DQM63_RS10500, DQM63_RS00685, HMPREF9391_RS03695, WP_002917801.1, WP_032909194.1, HMPREF9391_RS01555, WP_002917204.1, HMPREF9391_RS08520, WP_002918095.1, HMPREF9391_RS01565, HMPREF9391_RS01480, HMPREF9391_RS05860, HMPREF9391_RS00290

Subsystem: Folate metabolism